1262913.0 (lanl/friendlyNets): Ubiquinone and other terpenoid-quinone biosynthesis
Organism: Parabacteroides sp. CAG:409
12 reactions and 12 genes.
The model file names no subsystems; reactions are grouped by the subsystem or pathway that their identifiers have in BiGG, VMH, KEGG or MetaCyc, so a group may be only a fragment of its pathway.

reaction | equation | compartment | EC | gene rule | PMID
rxn00527_c0: L-Tyrosine:2-oxoglutarate aminotransferase | 2-Oxoglutarate + L-Tyrosine ⇌ L-Glutamate + p-hydroxyphenylpyruvate | cytosol | 2.6.1.1, 2.6.1.5, 2.6.1.57 | CDE62155.1 or CDE61263.1 or CDE63307.1 or CDE62155.1 or CDE59270.1 or CDE62990.1 or CDE60363.1 or CDE62155.1 | -
rxn01258_c0: Chorismate hydroxymutase | Chorismate ⇌ Isochorismate | cytosol | 5.4.4.2, 5.4.99.6 | CDE65362.1 or CDE65362.1 | -
rxn11702_c0: 2-succinyl-5-enolpyruvyl-6-hydroxy-3-cyclohexene-1-carboxylate synthase | Isochorismate + 2-Oxoglutarate + H+ → 2-Succinyl-5-enolpyruvyl-6-hydroxy-3-cyclohexene-1-carboxylate + CO2 | cytosol | 2.2.1.9 | CDE65363.1 | -
rxn11703_c0: 2-succinyl-6-hydroxy-2,4-cyclohexadiene-1-carboxylate synthase | 2-Succinyl-5-enolpyruvyl-6-hydroxy-3-cyclohexene-1-carboxylate → Pyruvate + SHCHC | cytosol | 4.2.99.20 | - | -
rxn02832_c0: (1R,6R)-6-hydroxy-2-succinylcyclohexa-2,4-diene-1-carboxylate hydrolyase (2-succinylbenzoate-forming) | SHCHC → H2O + Succinylbenzoate | cytosol | 4.2.1.113 | CDE65365.1 | -
rxn02831_c0: O-Succinylbenzoate:CoA ligase (AMP-forming) | Succinylbenzoate + ATP + CoA → PPi + AMP + H+ + Succinylbenzoyl-CoA | cytosol | 6.2.1.26 | CDE65038.1 | -
rxn05024_c0: 4-(2-carboxyphenyl)-4-oxobutanoyl-CoA dehydratase (cyclizing) | H+ + Succinylbenzoyl-CoA → 1,4-Dihydroxy-2-naphthoyl-CoA + H2O | cytosol | 4.1.3.36 | CDE62252.1 | -
rxn00966_c0: chorismate pyruvate-lyase (4-hydroxybenzoate-forming) | Chorismate → 4-Hydroxybenzoate + Pyruvate | cytosol | 4.1.3.40 | - | -
rxn03893_c0: all-trans-octaprenyl-diphosphate:4-hydroxybenzoate 3-octaprenyltransferase | 4-Hydroxybenzoate + Farnesylfarnesylgeraniol → 3-Octaprenyl-4-hydroxybenzoate + PPi + H+ | cytosol | 2.5.1.-, 2.5.1.39 | - | -
rxn03396_c0: rxn03396 | 2-Octaprenyl-6-methoxyphenol + NADPH + O2 → H2O + NADP + H+ + 2-Octaprenyl-6-methoxy-1,4-benzoquinone | cytosol | 1.14.13.- | - | -
rxn03397_c0 | 2-Octaprenyl-6-methoxy-1,4-benzoquinone + S-Adenosyl-L-methionine → 2-Octaprenyl-3-methyl-6-methoxy-1,4-benzoquinone + S-Adenosyl-homocysteine + H+ | cytosol | 2.1.1.201 | CDE65675.1 | -
rxn04139_c0: 2-Octaprenyl-3-methyl-6-methoxy-1,4-benzoquinone ,NADPH2:oxygen oxidoreductase | NADPH + O2 + H+ + 2-Octaprenyl-3-methyl-6-methoxy-1,4-benzoquinone → 2-Octaprenyl-3-methyl-5-hydroxy-6-methoxy-1,4-benzoquinone + H2O + NADP | cytosol | 1.14.13.- | - | -

Genes: CDE65675.1, CDE62155.1, CDE61263.1, CDE63307.1, CDE59270.1, CDE62990.1, CDE60363.1, CDE65363.1, CDE62252.1, CDE65038.1, CDE65362.1, CDE65365.1